Exchange and demand reactions in an organism or community that the file does not name
Subsystem of iTY425_fixed (opencobra/m_model_collection), a genome-scale metabolic model of an organism or community that the file does not name. It holds 82 reactions.

Boundary reactions, cytoplasm, enters the system: DEXTRIN.
Boundary reactions, extracellular, both ways: Hxt; H2xt; DALAxt; FRUxt; GLxt; GL3Pxt; GLACxt; GLCxt; GLUCxt; LACTOSExt; LARABINOSExt; MANxt; MELIxt; MLTxt; MNTxt; RIBxt; RMNxt; SUCxt; TRExt; XYLxt; ACxt; AKGxt; MALxt; CITxt; SUCCxt; ETHxt; FORMATExt; FUMxt; LACxt; PYRxt; CO2xt; DGLYCERATExt; GLYCOLATExt; Naxt; NACxt; NH3xt; NO3xt; O2xt; OANTIGENxt; ORNxt; ARGxt; PIxt; PNTOxt; PYRDXxt; SLFxt; THIAMINxt; ALAxt; ASNxt; ASPxt; CYSxt; DGLUxt; GLNxt; GLUxt; GLYxt; HISxt; ILExt; LEUxt; LYSxt; METxt; PHExt; PROxt; SERxt; THRxt; TRPxt; TYRxt; VALxt; URAxt; XANxt; ADNxt; CYTDxt; DAxt; DCxt; DGxt; DINxt; DTxt; DUxt; GSNxt; INSxt; URIxt; XTSINExt.
Boundary reactions, cytoplasm, leaves the system: BIOMASS.